Cardiolipin Biosynthesis CL(13:0/a-15:0/a-15:0/i-17:0) (SMP0623881)

Organism: Rattus norvegicus
Category: Metabolite Pathway / Metabolic
Propagated by homology from SMP0196589

Summary
Cardiolipin (CL) is an important component of the inner mitochondrial membrane where it constitutes about 20% of the total lipid composition. It is essential for the optimal function of numerous enzymes that are involved in mitochondrial energy metabolism (Wikipedia). Cardiolipin biosynthesis occurs mainly in the mitochondria, but there also exists an alternative synthesis route for CDP-diacylglycerol that takes place in the endoplasmic reticulum. This second route may supplement this pathway. All membrane-localized enzymes are coloured dark green in the image. First, dihydroxyacetone phosphate (or glycerone phosphate) from glycolysis is used by the cytosolic enzyme glycerol-3-phosphate dehydrogenase [NAD(+)] to synthesize sn-glycerol 3-phosphate. Second, the mitochondrial outer membrane enzyme glycerol-3-phosphate acyltransferase esterifies an acyl-group to the sn-1 position of sn-glycerol 3-phosphate to form 1-acyl-sn-glycerol 3-phosphate (lysophosphatidic acid or LPA). Third, the enzyme 1-acyl-sn-glycerol-3-phosphate acyltransferase converts LPA into phosphatidic acid (PA or 1,2-diacyl-sn-glycerol 3-phosphate) by esterifying an acyl-group to the sn-2 position of the glycerol backbone. PA is then transferred to the inner mitochondrial membrane to continue cardiolipin synthesis. Fourth, magnesium-dependent phosphatidate cytidylyltransferase catalyzes the conversion of PA into CDP-diacylglycerol. Fifth, CDP-diacylglycerol--glycerol-3-phosphate 3-phosphatidyltransferase synthesizes phosphatidylglycerophosphate (PGP). Sixth, phosphatidylglycerophosphatase and protein-tyrosine phosphatase dephosphorylates PGP to form phosphatidylglycerol (PG). Last, cardiolipin synthase catalyzes the synthesis of cardiolipin by transferring a phosphatidyl group from a second CDP-diacylglycerol to PG. It requires a divalent metal cation cofactor.

References
PMID 15057822, PMID 22673903, PMID 15489334, PMID 15632090